One subsystem of output_orthofinder_from_IAI1 (PaulineGHG/aucomana), a genome-scale metabolic model of an organism or community that the file does not name: 3 reactions and 3 genes.

1. L-fucose isomerase
   D-Arabinose <=> D-ribulose  (cytosol)
   Genes: LF82_0770

2. L-fuculokinase
   D-ribulose + ATP => H+ + D-ribulose 1-phosphate + ADP  (cytosol)
   Genes: LF82_0771

3. L-fuculose-1-phosphate aldolase
   D-ribulose 1-phosphate => glycolaldehyde + glycerone phosphate  (cytosol)
   Genes: LF82_0769

Subsystem: D-arabinose degradation I